modelKMX_Inulinase (edkerk/pcSecYeastSpecies): Reactions with no subsystem (part 96 of 106)
Organism: an organism or community that the file does not name
17131 reactions and 738 genes.

16277. r_KLMA_70241_peptide_translation
   1113 ATP + 2226 H2O + 1113 GTP + 19 Val-tRNA(Val) + 34 Ile-tRNA(Ile) + 49 Leu-tRNA(Leu) + 12 Trp-tRNA(Trp) + 15 Met-tRNA(Met) + 3 Cys-tRNA(Cys) + 13 His-tRNA(His) + 28 Tyr-tRNA(Tyr) + 32 Ala-tRNA(Ala) + 22 Asn-tRNA(Asn) + 15 Gln-tRNA(Gln) + 48 Gly-tRNA(Gly) + 41 Lys-tRNA(Lys) + 29 Phe-tRNA(Phe) + 35 Pro-tRNA(Pro) + 25 Ser-tRNA(Ser) + 36 Thr-tRNA(Thr) + 39 Asp-tRNA(Asp) + 19 s_0428 + 42 s_0748 → 2226 H+ + 1113 ADP + 2226 phosphate + 1113 GDP + 19 tRNA(Val), cytoplasmic + 34 tRNA(Ile), cytoplasmic + 49 tRNA(Leu), cytoplasmic + 12 tRNA(Trp), cytoplasmic + 15 tRNA(Met), cytoplasmic + 3 tRNA(Cys), cytoplasmic + 13 tRNA(His), cytoplasmic + 28 tRNA(Tyr), cytoplasmic + 32 tRNA(Ala), cytoplasmic + 22 tRNA(Asn), cytoplasmic + 15 tRNA(Gln), cytoplasmic + 48 tRNA(Gly), cytoplasmic + 41 tRNA(Lys), cytoplasmic + 29 tRNA(Phe), cytoplasmic + 35 tRNA(Pro), cytoplasmic + 25 tRNA(Ser), cytoplasmic + 36 tRNA(Thr), cytoplasmic + 39 tRNA(Asp), cytoplasmic + 19 s_1583 + 42 s_1591 + KLMA 70241 peptide  (cytoplasm)

16278. r_KLMA_70250_peptide_translation
   605 ATP + 1210 H2O + 605 GTP + 23 Val-tRNA(Val) + 17 Ile-tRNA(Ile) + 25 Leu-tRNA(Leu) + 15 Trp-tRNA(Trp) + 2 Met-tRNA(Met) + 5 Cys-tRNA(Cys) + 14 His-tRNA(His) + 6 Tyr-tRNA(Tyr) + 29 Ala-tRNA(Ala) + 15 Asn-tRNA(Asn) + 11 Gln-tRNA(Gln) + 18 Gly-tRNA(Gly) + 15 Lys-tRNA(Lys) + 6 Phe-tRNA(Phe) + 10 Pro-tRNA(Pro) + 25 Ser-tRNA(Ser) + 21 Thr-tRNA(Thr) + 18 Asp-tRNA(Asp) + 9 s_0428 + 18 s_0748 → 1210 H+ + 605 ADP + 1210 phosphate + 605 GDP + 23 tRNA(Val), cytoplasmic + 17 tRNA(Ile), cytoplasmic + 25 tRNA(Leu), cytoplasmic + 15 tRNA(Trp), cytoplasmic + 2 tRNA(Met), cytoplasmic + 5 tRNA(Cys), cytoplasmic + 14 tRNA(His), cytoplasmic + 6 tRNA(Tyr), cytoplasmic + 29 tRNA(Ala), cytoplasmic + 15 tRNA(Asn), cytoplasmic + 11 tRNA(Gln), cytoplasmic + 18 tRNA(Gly), cytoplasmic + 15 tRNA(Lys), cytoplasmic + 6 tRNA(Phe), cytoplasmic + 10 tRNA(Pro), cytoplasmic + 25 tRNA(Ser), cytoplasmic + 21 tRNA(Thr), cytoplasmic + 18 tRNA(Asp), cytoplasmic + 9 s_1583 + 18 s_1591 + KLMA 70250 peptide  (cytoplasm)

16279. r_KLMA_70279_peptide_translation
   867 ATP + 1734 H2O + 867 GTP + 18 Val-tRNA(Val) + 23 Ile-tRNA(Ile) + 41 Leu-tRNA(Leu) + 4 Trp-tRNA(Trp) + 11 Met-tRNA(Met) + 2 Cys-tRNA(Cys) + 3 His-tRNA(His) + 12 Tyr-tRNA(Tyr) + 35 Ala-tRNA(Ala) + 17 Asn-tRNA(Asn) + 16 Gln-tRNA(Gln) + 30 Gly-tRNA(Gly) + 40 Lys-tRNA(Lys) + 14 Phe-tRNA(Phe) + 19 Pro-tRNA(Pro) + 26 Ser-tRNA(Ser) + 34 Thr-tRNA(Thr) + 29 Asp-tRNA(Asp) + 19 s_0428 + 40 s_0748 → 1734 H+ + 867 ADP + 1734 phosphate + 867 GDP + 18 tRNA(Val), cytoplasmic + 23 tRNA(Ile), cytoplasmic + 41 tRNA(Leu), cytoplasmic + 4 tRNA(Trp), cytoplasmic + 11 tRNA(Met), cytoplasmic + 2 tRNA(Cys), cytoplasmic + 3 tRNA(His), cytoplasmic + 12 tRNA(Tyr), cytoplasmic + 35 tRNA(Ala), cytoplasmic + 17 tRNA(Asn), cytoplasmic + 16 tRNA(Gln), cytoplasmic + 30 tRNA(Gly), cytoplasmic + 40 tRNA(Lys), cytoplasmic + 14 tRNA(Phe), cytoplasmic + 19 tRNA(Pro), cytoplasmic + 26 tRNA(Ser), cytoplasmic + 34 tRNA(Thr), cytoplasmic + 29 tRNA(Asp), cytoplasmic + 19 s_1583 + 40 s_1591 + KLMA 70279 peptide  (cytoplasm)

16280. r_KLMA_70367_peptide_translation
   869 ATP + 1738 H2O + 869 GTP + 32 Val-tRNA(Val) + 34 Ile-tRNA(Ile) + 38 Leu-tRNA(Leu) + 2 Trp-tRNA(Trp) + 13 Met-tRNA(Met) + 9 Cys-tRNA(Cys) + 7 His-tRNA(His) + 19 Tyr-tRNA(Tyr) + 19 Ala-tRNA(Ala) + 19 Asn-tRNA(Asn) + 15 Gln-tRNA(Gln) + 17 Gly-tRNA(Gly) + 21 Lys-tRNA(Lys) + 28 Phe-tRNA(Phe) + 22 Pro-tRNA(Pro) + 32 Ser-tRNA(Ser) + 20 Thr-tRNA(Thr) + 31 Asp-tRNA(Asp) + 19 s_0428 + 37 s_0748 → 1738 H+ + 869 ADP + 1738 phosphate + 869 GDP + 32 tRNA(Val), cytoplasmic + 34 tRNA(Ile), cytoplasmic + 38 tRNA(Leu), cytoplasmic + 2 tRNA(Trp), cytoplasmic + 13 tRNA(Met), cytoplasmic + 9 tRNA(Cys), cytoplasmic + 7 tRNA(His), cytoplasmic + 19 tRNA(Tyr), cytoplasmic + 19 tRNA(Ala), cytoplasmic + 19 tRNA(Asn), cytoplasmic + 15 tRNA(Gln), cytoplasmic + 17 tRNA(Gly), cytoplasmic + 21 tRNA(Lys), cytoplasmic + 28 tRNA(Phe), cytoplasmic + 22 tRNA(Pro), cytoplasmic + 32 tRNA(Ser), cytoplasmic + 20 tRNA(Thr), cytoplasmic + 31 tRNA(Asp), cytoplasmic + 19 s_1583 + 37 s_1591 + KLMA 70367 peptide  (cytoplasm)

16281. r_KLMA_70378_peptide_translation
   787 ATP + 1574 H2O + 787 GTP + 21 Val-tRNA(Val) + 24 Ile-tRNA(Ile) + 38 Leu-tRNA(Leu) + 6 Trp-tRNA(Trp) + 15 Met-tRNA(Met) + 2 Cys-tRNA(Cys) + 10 His-tRNA(His) + 20 Tyr-tRNA(Tyr) + 34 Ala-tRNA(Ala) + 16 Asn-tRNA(Asn) + 15 Gln-tRNA(Gln) + 23 Gly-tRNA(Gly) + 27 Lys-tRNA(Lys) + 19 Phe-tRNA(Phe) + 16 Pro-tRNA(Pro) + 20 Ser-tRNA(Ser) + 21 Thr-tRNA(Thr) + 19 Asp-tRNA(Asp) + 19 s_0428 + 28 s_0748 → 1574 H+ + 787 ADP + 1574 phosphate + 787 GDP + 21 tRNA(Val), cytoplasmic + 24 tRNA(Ile), cytoplasmic + 38 tRNA(Leu), cytoplasmic + 6 tRNA(Trp), cytoplasmic + 15 tRNA(Met), cytoplasmic + 2 tRNA(Cys), cytoplasmic + 10 tRNA(His), cytoplasmic + 20 tRNA(Tyr), cytoplasmic + 34 tRNA(Ala), cytoplasmic + 16 tRNA(Asn), cytoplasmic + 15 tRNA(Gln), cytoplasmic + 23 tRNA(Gly), cytoplasmic + 27 tRNA(Lys), cytoplasmic + 19 tRNA(Phe), cytoplasmic + 16 tRNA(Pro), cytoplasmic + 20 tRNA(Ser), cytoplasmic + 21 tRNA(Thr), cytoplasmic + 19 tRNA(Asp), cytoplasmic + 19 s_1583 + 28 s_1591 + KLMA 70378 peptide  (cytoplasm)

16282. r_KLMA_70400_peptide_translation
   1915 ATP + 3830 H2O + 1915 GTP + 63 Val-tRNA(Val) + 65 Ile-tRNA(Ile) + 114 Leu-tRNA(Leu) + Trp-tRNA(Trp) + 11 Met-tRNA(Met) + 14 Cys-tRNA(Cys) + 31 His-tRNA(His) + 19 Tyr-tRNA(Tyr) + 66 Ala-tRNA(Ala) + 44 Asn-tRNA(Asn) + 40 Gln-tRNA(Gln) + 37 Gly-tRNA(Gly) + 60 Lys-tRNA(Lys) + 43 Phe-tRNA(Phe) + 41 Pro-tRNA(Pro) + 97 Ser-tRNA(Ser) + 50 Thr-tRNA(Thr) + 58 Asp-tRNA(Asp) + 29 s_0428 + 74 s_0748 → 3830 H+ + 1915 ADP + 3830 phosphate + 1915 GDP + 63 tRNA(Val), cytoplasmic + 65 tRNA(Ile), cytoplasmic + 114 tRNA(Leu), cytoplasmic + tRNA(Trp), cytoplasmic + 11 tRNA(Met), cytoplasmic + 14 tRNA(Cys), cytoplasmic + 31 tRNA(His), cytoplasmic + 19 tRNA(Tyr), cytoplasmic + 66 tRNA(Ala), cytoplasmic + 44 tRNA(Asn), cytoplasmic + 40 tRNA(Gln), cytoplasmic + 37 tRNA(Gly), cytoplasmic + 60 tRNA(Lys), cytoplasmic + 43 tRNA(Phe), cytoplasmic + 41 tRNA(Pro), cytoplasmic + 97 tRNA(Ser), cytoplasmic + 50 tRNA(Thr), cytoplasmic + 58 tRNA(Asp), cytoplasmic + 29 s_1583 + 74 s_1591 + KLMA 70400 peptide  (cytoplasm)

16283. r_KLMA_80036_peptide_translation
   667 ATP + 1334 H2O + 667 GTP + 15 Val-tRNA(Val) + 11 Ile-tRNA(Ile) + 24 Leu-tRNA(Leu) + 18 Met-tRNA(Met) + Cys-tRNA(Cys) + His-tRNA(His) + 10 Tyr-tRNA(Tyr) + 46 Ala-tRNA(Ala) + 20 Asn-tRNA(Asn) + 10 Gln-tRNA(Gln) + 26 Gly-tRNA(Gly) + 32 Lys-tRNA(Lys) + 10 Phe-tRNA(Phe) + 17 Pro-tRNA(Pro) + 30 Ser-tRNA(Ser) + 8 Thr-tRNA(Thr) + 20 Asp-tRNA(Asp) + 5 s_0428 + 29 s_0748 → 1334 H+ + 667 ADP + 1334 phosphate + 667 GDP + 15 tRNA(Val), cytoplasmic + 11 tRNA(Ile), cytoplasmic + 24 tRNA(Leu), cytoplasmic + 18 tRNA(Met), cytoplasmic + tRNA(Cys), cytoplasmic + tRNA(His), cytoplasmic + 10 tRNA(Tyr), cytoplasmic + 46 tRNA(Ala), cytoplasmic + 20 tRNA(Asn), cytoplasmic + 10 tRNA(Gln), cytoplasmic + 26 tRNA(Gly), cytoplasmic + 32 tRNA(Lys), cytoplasmic + 10 tRNA(Phe), cytoplasmic + 17 tRNA(Pro), cytoplasmic + 30 tRNA(Ser), cytoplasmic + 8 tRNA(Thr), cytoplasmic + 20 tRNA(Asp), cytoplasmic + 5 s_1583 + 29 s_1591 + KLMA 80036 peptide  (cytoplasm)

16284. r_KLMA_80067_peptide_translation
   187 ATP + 374 H2O + 187 GTP + 11 Val-tRNA(Val) + 6 Ile-tRNA(Ile) + 8 Leu-tRNA(Leu) + Trp-tRNA(Trp) + 3 Met-tRNA(Met) + 2 Cys-tRNA(Cys) + His-tRNA(His) + 5 Tyr-tRNA(Tyr) + 13 Ala-tRNA(Ala) + 3 Asn-tRNA(Asn) + 2 Gln-tRNA(Gln) + 6 Gly-tRNA(Gly) + 5 Lys-tRNA(Lys) + 3 Phe-tRNA(Phe) + 5 Pro-tRNA(Pro) + 7 Ser-tRNA(Ser) + 2 Thr-tRNA(Thr) + 4 Asp-tRNA(Asp) + 3 s_0428 + 3 s_0748 → 374 H+ + 187 ADP + 374 phosphate + 187 GDP + 11 tRNA(Val), cytoplasmic + 6 tRNA(Ile), cytoplasmic + 8 tRNA(Leu), cytoplasmic + tRNA(Trp), cytoplasmic + 3 tRNA(Met), cytoplasmic + 2 tRNA(Cys), cytoplasmic + tRNA(His), cytoplasmic + 5 tRNA(Tyr), cytoplasmic + 13 tRNA(Ala), cytoplasmic + 3 tRNA(Asn), cytoplasmic + 2 tRNA(Gln), cytoplasmic + 6 tRNA(Gly), cytoplasmic + 5 tRNA(Lys), cytoplasmic + 3 tRNA(Phe), cytoplasmic + 5 tRNA(Pro), cytoplasmic + 7 tRNA(Ser), cytoplasmic + 2 tRNA(Thr), cytoplasmic + 4 tRNA(Asp), cytoplasmic + 3 s_1583 + 3 s_1591 + KLMA 80067 peptide  (cytoplasm)

16285. r_KLMA_80155_peptide_translation
   1837 ATP + 3674 H2O + 1837 GTP + 64 Val-tRNA(Val) + 48 Ile-tRNA(Ile) + 94 Leu-tRNA(Leu) + 4 Trp-tRNA(Trp) + 29 Met-tRNA(Met) + 10 Cys-tRNA(Cys) + 22 His-tRNA(His) + 32 Tyr-tRNA(Tyr) + 73 Ala-tRNA(Ala) + 44 Asn-tRNA(Asn) + 62 Gln-tRNA(Gln) + 49 Gly-tRNA(Gly) + 38 Lys-tRNA(Lys) + 36 Phe-tRNA(Phe) + 75 Pro-tRNA(Pro) + 55 Ser-tRNA(Ser) + 52 Thr-tRNA(Thr) + 44 Asp-tRNA(Asp) + 41 s_0428 + 46 s_0748 → 3674 H+ + 1837 ADP + 3674 phosphate + 1837 GDP + 64 tRNA(Val), cytoplasmic + 48 tRNA(Ile), cytoplasmic + 94 tRNA(Leu), cytoplasmic + 4 tRNA(Trp), cytoplasmic + 29 tRNA(Met), cytoplasmic + 10 tRNA(Cys), cytoplasmic + 22 tRNA(His), cytoplasmic + 32 tRNA(Tyr), cytoplasmic + 73 tRNA(Ala), cytoplasmic + 44 tRNA(Asn), cytoplasmic + 62 tRNA(Gln), cytoplasmic + 49 tRNA(Gly), cytoplasmic + 38 tRNA(Lys), cytoplasmic + 36 tRNA(Phe), cytoplasmic + 75 tRNA(Pro), cytoplasmic + 55 tRNA(Ser), cytoplasmic + 52 tRNA(Thr), cytoplasmic + 44 tRNA(Asp), cytoplasmic + 41 s_1583 + 46 s_1591 + KLMA 80155 peptide  (cytoplasm)

16286. r_KLMA_80173_peptide_translation
   823 ATP + 1646 H2O + 823 GTP + 25 Val-tRNA(Val) + 23 Ile-tRNA(Ile) + 26 Leu-tRNA(Leu) + 6 Met-tRNA(Met) + 10 Cys-tRNA(Cys) + 8 His-tRNA(His) + 12 Tyr-tRNA(Tyr) + 24 Ala-tRNA(Ala) + 15 Asn-tRNA(Asn) + 20 Gln-tRNA(Gln) + 53 Gly-tRNA(Gly) + 37 Lys-tRNA(Lys) + 16 Phe-tRNA(Phe) + 24 Pro-tRNA(Pro) + 25 Ser-tRNA(Ser) + 11 Thr-tRNA(Thr) + 24 Asp-tRNA(Asp) + 17 s_0428 + 35 s_0748 → 1646 H+ + 823 ADP + 1646 phosphate + 823 GDP + 25 tRNA(Val), cytoplasmic + 23 tRNA(Ile), cytoplasmic + 26 tRNA(Leu), cytoplasmic + 6 tRNA(Met), cytoplasmic + 10 tRNA(Cys), cytoplasmic + 8 tRNA(His), cytoplasmic + 12 tRNA(Tyr), cytoplasmic + 24 tRNA(Ala), cytoplasmic + 15 tRNA(Asn), cytoplasmic + 20 tRNA(Gln), cytoplasmic + 53 tRNA(Gly), cytoplasmic + 37 tRNA(Lys), cytoplasmic + 16 tRNA(Phe), cytoplasmic + 24 tRNA(Pro), cytoplasmic + 25 tRNA(Ser), cytoplasmic + 11 tRNA(Thr), cytoplasmic + 24 tRNA(Asp), cytoplasmic + 17 s_1583 + 35 s_1591 + KLMA 80173 peptide  (cytoplasm)

16287. r_KLMA_80181_peptide_translation
   869 ATP + 1738 H2O + 869 GTP + 20 Val-tRNA(Val) + 14 Ile-tRNA(Ile) + 27 Leu-tRNA(Leu) + 6 Trp-tRNA(Trp) + 5 Met-tRNA(Met) + Cys-tRNA(Cys) + 9 His-tRNA(His) + 9 Tyr-tRNA(Tyr) + 63 Ala-tRNA(Ala) + 16 Asn-tRNA(Asn) + 10 Gln-tRNA(Gln) + 14 Gly-tRNA(Gly) + 58 Lys-tRNA(Lys) + 20 Phe-tRNA(Phe) + 16 Pro-tRNA(Pro) + 25 Ser-tRNA(Ser) + 14 Thr-tRNA(Thr) + 36 Asp-tRNA(Asp) + 24 s_0428 + 47 s_0748 → 1738 H+ + 869 ADP + 1738 phosphate + 869 GDP + 20 tRNA(Val), cytoplasmic + 14 tRNA(Ile), cytoplasmic + 27 tRNA(Leu), cytoplasmic + 6 tRNA(Trp), cytoplasmic + 5 tRNA(Met), cytoplasmic + tRNA(Cys), cytoplasmic + 9 tRNA(His), cytoplasmic + 9 tRNA(Tyr), cytoplasmic + 63 tRNA(Ala), cytoplasmic + 16 tRNA(Asn), cytoplasmic + 10 tRNA(Gln), cytoplasmic + 14 tRNA(Gly), cytoplasmic + 58 tRNA(Lys), cytoplasmic + 20 tRNA(Phe), cytoplasmic + 16 tRNA(Pro), cytoplasmic + 25 tRNA(Ser), cytoplasmic + 14 tRNA(Thr), cytoplasmic + 36 tRNA(Asp), cytoplasmic + 24 s_1583 + 47 s_1591 + KLMA 80181 peptide  (cytoplasm)

16288. r_KLMA_80182_peptide_translation
   613 ATP + 1226 H2O + 613 GTP + 24 Val-tRNA(Val) + 23 Ile-tRNA(Ile) + 36 Leu-tRNA(Leu) + 4 Trp-tRNA(Trp) + 8 Met-tRNA(Met) + 3 Cys-tRNA(Cys) + 4 His-tRNA(His) + 17 Tyr-tRNA(Tyr) + 16 Ala-tRNA(Ala) + 16 Asn-tRNA(Asn) + 9 Gln-tRNA(Gln) + 25 Gly-tRNA(Gly) + 18 Lys-tRNA(Lys) + 28 Phe-tRNA(Phe) + 9 Pro-tRNA(Pro) + 20 Ser-tRNA(Ser) + 21 Thr-tRNA(Thr) + 8 Asp-tRNA(Asp) + 10 s_0428 + 7 s_0748 → 1226 H+ + 613 ADP + 1226 phosphate + 613 GDP + 24 tRNA(Val), cytoplasmic + 23 tRNA(Ile), cytoplasmic + 36 tRNA(Leu), cytoplasmic + 4 tRNA(Trp), cytoplasmic + 8 tRNA(Met), cytoplasmic + 3 tRNA(Cys), cytoplasmic + 4 tRNA(His), cytoplasmic + 17 tRNA(Tyr), cytoplasmic + 16 tRNA(Ala), cytoplasmic + 16 tRNA(Asn), cytoplasmic + 9 tRNA(Gln), cytoplasmic + 25 tRNA(Gly), cytoplasmic + 18 tRNA(Lys), cytoplasmic + 28 tRNA(Phe), cytoplasmic + 9 tRNA(Pro), cytoplasmic + 20 tRNA(Ser), cytoplasmic + 21 tRNA(Thr), cytoplasmic + 8 tRNA(Asp), cytoplasmic + 10 s_1583 + 7 s_1591 + KLMA 80182 peptide  (cytoplasm)

16289. r_KLMA_80362_peptide_translation
   507 ATP + 1014 H2O + 507 GTP + 10 Val-tRNA(Val) + 17 Ile-tRNA(Ile) + 20 Leu-tRNA(Leu) + 3 Trp-tRNA(Trp) + 10 Met-tRNA(Met) + 2 Cys-tRNA(Cys) + 4 His-tRNA(His) + 9 Tyr-tRNA(Tyr) + 18 Ala-tRNA(Ala) + 17 Asn-tRNA(Asn) + 8 Gln-tRNA(Gln) + 8 Gly-tRNA(Gly) + 21 Lys-tRNA(Lys) + 10 Phe-tRNA(Phe) + 16 Pro-tRNA(Pro) + 18 Ser-tRNA(Ser) + 16 Thr-tRNA(Thr) + 13 Asp-tRNA(Asp) + 10 s_0428 + 23 s_0748 → 1014 H+ + 507 ADP + 1014 phosphate + 507 GDP + 10 tRNA(Val), cytoplasmic + 17 tRNA(Ile), cytoplasmic + 20 tRNA(Leu), cytoplasmic + 3 tRNA(Trp), cytoplasmic + 10 tRNA(Met), cytoplasmic + 2 tRNA(Cys), cytoplasmic + 4 tRNA(His), cytoplasmic + 9 tRNA(Tyr), cytoplasmic + 18 tRNA(Ala), cytoplasmic + 17 tRNA(Asn), cytoplasmic + 8 tRNA(Gln), cytoplasmic + 8 tRNA(Gly), cytoplasmic + 21 tRNA(Lys), cytoplasmic + 10 tRNA(Phe), cytoplasmic + 16 tRNA(Pro), cytoplasmic + 18 tRNA(Ser), cytoplasmic + 16 tRNA(Thr), cytoplasmic + 13 tRNA(Asp), cytoplasmic + 10 s_1583 + 23 s_1591 + KLMA 80362 peptide  (cytoplasm)

16290. KLMA_10063 signal peptide recognition
   KLMA 10063 peptide → KLMA 10063 translocate 1  (cytoplasm)

16291. KLMA_10063 signal peptide recognition
   KLMA 10063 translocate 1 → KLMA 10063 translocate 2  (cytoplasm)

16292. Biding of KLMA_10063-SRPC-SRC to the translocator SEC61C SRCPC and SRC dissociation
   2 H2O + 2 GTP + KLMA 10063 translocate 2 → H+ + 2 phosphate + 2 GDP + KLMA 10063 translocate 3  (cytoplasm)

16293. Biding of KLMA_10063-SRPC-SRC to the translocator SEC61C alternative SRCPC and SRC dissociation
   2 H2O + 2 GTP + KLMA 10063 translocate 2 → H+ + 2 phosphate + 2 GDP + KLMA 10063 translocate 3  (cytoplasm)

16294. KLMA_10083 folding into c
   KLMA 10083 peptide → KLMA 10083 folding  (cytoplasm)

16295. KLMA_10083 Misfolding
   KLMA 10083 folding → KLMA 10083 misfolding  (cytoplasm)

16296. KLMA_10083 Misfolding
   KLMA 10083 misfolding → KLMA 10083 subunit  (cytoplasm)

16297. r_KLMA_10083_subunit_degradation
   123 ATP + 123 H2O + KLMA 10083 subunit → 123 H+ + 123 ADP + 123 phosphate + 7 L-glycine + 11 L-serine + L-glutamate + 3 L-glutamine + 8 L-alanine + 3 L-asparagine + 12 L-arginine + 8 L-threonine + 4 L-cysteine + 2 L-tryptophan + 4 L-methionine + 4 L-leucine + 2 L-valine + L-isoleucine + 11 L-lysine + 2 L-proline + 4 L-histidine + 5 L-phenylalanine + 4 L-tyrosine  (cytoplasm)

16298. KLMA_10199 folding into c
   KLMA 10199 peptide → KLMA 10199 folding  (cytoplasm)

16299. KLMA_10199 Misfolding
   KLMA 10199 folding → KLMA 10199 misfolding  (cytoplasm)

16300. KLMA_10199 Misfolding
   KLMA 10199 misfolding → KLMA 10199 subunit  (cytoplasm)

16301. r_KLMA_10199_subunit_degradation
   425 ATP + 425 H2O + KLMA 10199 subunit → 425 H+ + 425 ADP + 425 phosphate + 64 L-glycine + 21 L-serine + 21 L-glutamate + 7 L-glutamine + 11 L-aspartate + 29 L-alanine + 5 L-asparagine + 33 L-arginine + 6 L-threonine + 2 L-cysteine + L-tryptophan + 8 L-methionine + 17 L-leucine + 26 L-valine + 19 L-isoleucine + 18 L-lysine + 15 L-proline + 7 L-histidine + 11 L-phenylalanine + 7 L-tyrosine  (cytoplasm)

16302. KLMA_10275 folding into c
   KLMA 10275 peptide → KLMA 10275 folding  (cytoplasm)

16303. KLMA_10275 Misfolding
   KLMA 10275 folding → KLMA 10275 misfolding  (cytoplasm)

16304. KLMA_10275 Misfolding
   KLMA 10275 misfolding → KLMA 10275 subunit  (cytoplasm)

16305. r_KLMA_10275_subunit_degradation
   685 ATP + 685 H2O + KLMA 10275 subunit → 685 H+ + 685 ADP + 685 phosphate + 29 L-glycine + 38 L-serine + 41 L-glutamate + 18 L-glutamine + 33 L-aspartate + 24 L-alanine + 33 L-asparagine + 22 L-arginine + 29 L-threonine + 8 L-cysteine + 7 L-tryptophan + 17 L-methionine + 43 L-leucine + 23 L-valine + 31 L-isoleucine + 44 L-lysine + 30 L-proline + 15 L-histidine + 26 L-phenylalanine + 17 L-tyrosine  (cytoplasm)

16306. KLMA_10286 folding into c
   KLMA 10286 peptide → KLMA 10286 folding  (cytoplasm)

16307. KLMA_10286 Misfolding
   KLMA 10286 folding → KLMA 10286 misfolding  (cytoplasm)

16308. KLMA_10286 Misfolding
   KLMA 10286 misfolding → KLMA 10286 subunit  (cytoplasm)

16309. r_KLMA_10286_subunit_degradation
   556 ATP + 556 H2O + KLMA 10286 subunit → 556 H+ + 556 ADP + 556 phosphate + 24 L-glycine + 35 L-serine + 30 L-glutamate + 20 L-glutamine + 34 L-aspartate + 30 L-alanine + 15 L-asparagine + 30 L-arginine + 19 L-threonine + 11 L-methionine + 49 L-leucine + 31 L-valine + 29 L-isoleucine + 24 L-lysine + 19 L-proline + 4 L-histidine + 13 L-phenylalanine + 12 L-tyrosine  (cytoplasm)

16310. KLMA_10376 folding into c
   KLMA 10376 peptide → KLMA 10376 folding  (cytoplasm)

16311. KLMA_10376 Misfolding
   KLMA 10376 folding → KLMA 10376 misfolding  (cytoplasm)

16312. KLMA_10376 Misfolding
   KLMA 10376 misfolding → KLMA 10376 subunit  (cytoplasm)

16313. r_KLMA_10376_subunit_degradation
   239 ATP + 239 H2O + KLMA 10376 subunit → 239 H+ + 239 ADP + 239 phosphate + 10 L-glycine + 17 L-serine + 11 L-glutamate + 13 L-glutamine + 3 L-aspartate + 23 L-alanine + 7 L-asparagine + 19 L-arginine + 11 L-threonine + 2 L-tryptophan + 2 L-methionine + 11 L-leucine + 12 L-valine + 7 L-isoleucine + 17 L-lysine + 5 L-proline + 4 L-histidine + 6 L-phenylalanine + 5 L-tyrosine  (cytoplasm)

16314. KLMA_10503 folding into c
   KLMA 10503 peptide → KLMA 10503 folding  (cytoplasm)

16315. KLMA_10503 Misfolding
   KLMA 10503 folding → KLMA 10503 misfolding  (cytoplasm)

16316. KLMA_10503 Misfolding
   KLMA 10503 misfolding → KLMA 10503 subunit  (cytoplasm)

16317. r_KLMA_10503_subunit_degradation
   920 ATP + 920 H2O + KLMA 10503 subunit → 920 H+ + 920 ADP + 920 phosphate + 26 L-glycine + 79 L-serine + 52 L-glutamate + 21 L-glutamine + 49 L-aspartate + 32 L-alanine + 46 L-asparagine + 31 L-arginine + 42 L-threonine + 10 L-cysteine + 4 L-tryptophan + 11 L-methionine + 73 L-leucine + 40 L-valine + 43 L-isoleucine + 63 L-lysine + 34 L-proline + 18 L-histidine + 23 L-phenylalanine + 12 L-tyrosine  (cytoplasm)

16318. KLMA_10507 folding into c
   KLMA 10507 peptide → KLMA 10507 folding  (cytoplasm)

16319. KLMA_10507 Misfolding
   KLMA 10507 folding → KLMA 10507 misfolding  (cytoplasm)

16320. KLMA_10507 Misfolding
   KLMA 10507 misfolding → KLMA 10507 subunit  (cytoplasm)

16321. r_KLMA_10507_subunit_degradation
   302 ATP + 302 H2O + KLMA 10507 subunit → 302 H+ + 302 ADP + 302 phosphate + 20 L-glycine + 17 L-serine + 13 L-glutamate + 10 L-glutamine + 16 L-aspartate + 20 L-alanine + 10 L-asparagine + 12 L-arginine + 11 L-threonine + 2 L-cysteine + 3 L-methionine + 29 L-leucine + 15 L-valine + 9 L-isoleucine + 15 L-lysine + 6 L-proline + 5 L-histidine + 5 L-phenylalanine + 16 L-tyrosine  (cytoplasm)

16322. KLMA_10526 folding into c
   KLMA 10526 peptide → KLMA 10526 folding  (cytoplasm)

16323. KLMA_10526 Misfolding
   KLMA 10526 folding → KLMA 10526 misfolding  (cytoplasm)

16324. KLMA_10526 Misfolding
   KLMA 10526 misfolding → KLMA 10526 subunit  (cytoplasm)

16325. r_KLMA_10526_subunit_degradation
   517 ATP + 517 H2O + KLMA 10526 subunit → 517 H+ + 517 ADP + 517 phosphate + 20 L-glycine + 35 L-serine + 22 L-glutamate + 20 L-glutamine + 28 L-aspartate + 18 L-alanine + 15 L-asparagine + 18 L-arginine + 26 L-threonine + 6 L-cysteine + 3 L-tryptophan + 9 L-methionine + 38 L-leucine + 30 L-valine + 33 L-isoleucine + 40 L-lysine + 9 L-proline + 5 L-histidine + 14 L-phenylalanine + 10 L-tyrosine  (cytoplasm)

16326. KLMA_10531 folding into c
   KLMA 10531 peptide → KLMA 10531 folding  (cytoplasm)

16327. KLMA_10531 Misfolding
   KLMA 10531 folding → KLMA 10531 misfolding  (cytoplasm)

16328. KLMA_10531 Misfolding
   KLMA 10531 misfolding → KLMA 10531 subunit  (cytoplasm)

16329. r_KLMA_10531_subunit_degradation
   629 ATP + 629 H2O + KLMA 10531 subunit → 629 H+ + 629 ADP + 629 phosphate + 21 L-glycine + 38 L-serine + 41 L-glutamate + 25 L-glutamine + 30 L-aspartate + 26 L-alanine + 21 L-asparagine + 19 L-arginine + 33 L-threonine + 3 L-cysteine + 3 L-tryptophan + 9 L-methionine + 47 L-leucine + 32 L-valine + 23 L-isoleucine + 47 L-lysine + 19 L-proline + 8 L-histidine + 26 L-phenylalanine + 14 L-tyrosine  (cytoplasm)

16330. KLMA_10595_Post_translation_PSTA_sec_RAC_complex
   KLMA 10595 peptide → KLMA 10595 translocate 1  (cytoplasm)

16331. KLMA_10595_Post_translation_PSTA_sec_Ssa1_Ydj1_Snl1_complex
   ATP + H2O + KLMA 10595 translocate 1 → H+ + ADP + phosphate + KLMA 10595 translocate 2  (cytoplasm)

16332. KLMA_10595_Post_translation_PSTA_sec_SEC61SEC63C_complex
   KLMA 10595 translocate 2 → KLMA 10595 translocate 3  (cytoplasm)

16333. KLMA_10631 folding into c
   KLMA 10631 peptide → KLMA 10631 folding  (cytoplasm)

16334. KLMA_10631 Misfolding
   KLMA 10631 folding → KLMA 10631 misfolding  (cytoplasm)

16335. KLMA_10631 Misfolding
   KLMA 10631 misfolding → KLMA 10631 subunit  (cytoplasm)

16336. r_KLMA_10631_subunit_degradation
   383 ATP + 383 H2O + KLMA 10631 subunit → 383 H+ + 383 ADP + 383 phosphate + 18 L-glycine + 24 L-serine + 42 L-glutamate + 16 L-glutamine + 17 L-aspartate + 15 L-alanine + 8 L-asparagine + 5 L-arginine + 15 L-threonine + 5 L-cysteine + 5 L-tryptophan + 6 L-methionine + 24 L-leucine + 9 L-valine + 15 L-isoleucine + 36 L-lysine + 14 L-proline + 3 L-histidine + 14 L-phenylalanine + 5 L-tyrosine  (cytoplasm)

16337. KLMA_10694 folding into c
   KLMA 10694 peptide → KLMA 10694 folding  (cytoplasm)

16338. KLMA_10694 Misfolding
   KLMA 10694 folding → KLMA 10694 misfolding  (cytoplasm)

16339. KLMA_10694 Misfolding
   KLMA 10694 misfolding → KLMA 10694 subunit  (cytoplasm)

16340. r_KLMA_10694_subunit_degradation
   340 ATP + 340 H2O + KLMA 10694 subunit → 340 H+ + 340 ADP + 340 phosphate + 18 L-glycine + 14 L-serine + 18 L-glutamate + 15 L-glutamine + 21 L-aspartate + 14 L-alanine + 4 L-asparagine + 13 L-arginine + 11 L-threonine + 7 L-cysteine + 3 L-tryptophan + 6 L-methionine + 24 L-leucine + 14 L-valine + 17 L-isoleucine + 18 L-lysine + 11 L-proline + 9 L-histidine + 12 L-phenylalanine + 14 L-tyrosine  (cytoplasm)

16341. KLMA_10700 folding into c
   KLMA 10700 peptide → KLMA 10700 folding  (cytoplasm)

16342. KLMA_10700 Misfolding
   KLMA 10700 folding → KLMA 10700 misfolding  (cytoplasm)

16343. KLMA_10700 Misfolding
   KLMA 10700 misfolding → KLMA 10700 subunit  (cytoplasm)

16344. r_KLMA_10700_subunit_degradation
   185 ATP + 185 H2O + KLMA 10700 subunit → 185 H+ + 185 ADP + 185 phosphate + 12 L-glycine + 10 L-serine + 5 L-glutamate + 7 L-glutamine + 5 L-aspartate + 12 L-alanine + 3 L-asparagine + 10 L-arginine + 7 L-threonine + 2 L-methionine + 11 L-leucine + 14 L-valine + 8 L-isoleucine + 17 L-lysine + 6 L-proline + 3 L-histidine + 6 L-phenylalanine + 6 L-tyrosine  (cytoplasm)

16345. KLMA_10701 folding into c
   KLMA 10701 peptide → KLMA 10701 folding  (cytoplasm)

16346. KLMA_10701 Misfolding
   KLMA 10701 folding → KLMA 10701 misfolding  (cytoplasm)

16347. KLMA_10701 Misfolding
   KLMA 10701 misfolding → KLMA 10701 subunit  (cytoplasm)

16348. r_KLMA_10701_subunit_degradation
   258 ATP + 258 H2O + KLMA 10701 subunit → 258 H+ + 258 ADP + 258 phosphate + 8 L-glycine + 8 L-serine + 14 L-glutamate + 8 L-glutamine + 7 L-aspartate + 29 L-alanine + 7 L-asparagine + 25 L-arginine + 7 L-threonine + L-tryptophan + 3 L-methionine + 12 L-leucine + 14 L-valine + 11 L-isoleucine + 22 L-lysine + 9 L-proline + 5 L-histidine + 5 L-phenylalanine + 5 L-tyrosine  (cytoplasm)

16349. KLMA_10702 folding into c
   KLMA 10702 peptide → KLMA 10702 folding  (cytoplasm)

16350. KLMA_10702 Misfolding
   KLMA 10702 folding → KLMA 10702 misfolding  (cytoplasm)

16351. KLMA_10702 Misfolding
   KLMA 10702 misfolding → KLMA 10702 subunit  (cytoplasm)

16352. r_KLMA_10702_subunit_degradation
   139 ATP + 139 H2O + KLMA 10702 subunit → 139 H+ + 139 ADP + 139 phosphate + 9 L-glycine + 5 L-serine + 15 L-glutamate + L-glutamine + 8 L-aspartate + 27 L-alanine + L-asparagine + 3 L-threonine + L-tryptophan + 3 L-methionine + 10 L-leucine + 5 L-valine + 5 L-isoleucine + 8 L-lysine + 2 L-proline + 4 L-phenylalanine + L-tyrosine  (cytoplasm)

16353. KLMA_10719 folding into c
   KLMA 10719 peptide → KLMA 10719 folding  (cytoplasm)

16354. KLMA_10719 Misfolding
   KLMA 10719 folding → KLMA 10719 misfolding  (cytoplasm)

16355. KLMA_10719 Misfolding
   KLMA 10719 misfolding → KLMA 10719 subunit  (cytoplasm)

16356. r_KLMA_10719_subunit_degradation
   1487 ATP + 1487 H2O + KLMA 10719 subunit → 1487 H+ + 1487 ADP + 1487 phosphate + 21 L-glycine + 123 L-serine + 74 L-glutamate + 35 L-glutamine + 71 L-aspartate + 49 L-alanine + 65 L-asparagine + 33 L-arginine + 59 L-threonine + 17 L-cysteine + 12 L-tryptophan + 20 L-methionine + 168 L-leucine + 76 L-valine + 93 L-isoleucine + 90 L-lysine + 24 L-proline + 19 L-histidine + 63 L-phenylalanine + 33 L-tyrosine  (cytoplasm)

16357. KLMA_10769 folding into c
   KLMA 10769 peptide → KLMA 10769 folding  (cytoplasm)

16358. KLMA_10769 Misfolding
   KLMA 10769 folding → KLMA 10769 misfolding  (cytoplasm)

16359. KLMA_10769 Misfolding
   KLMA 10769 misfolding → KLMA 10769 subunit  (cytoplasm)

16360. r_KLMA_10769_subunit_degradation
   208 ATP + 208 H2O + KLMA 10769 subunit → 208 H+ + 208 ADP + 208 phosphate + 12 L-glycine + 9 L-serine + 8 L-glutamate + 8 L-glutamine + 3 L-aspartate + 10 L-alanine + 7 L-asparagine + 12 L-arginine + 8 L-threonine + L-cysteine + 5 L-methionine + 8 L-leucine + 17 L-valine + 8 L-isoleucine + 19 L-lysine + 7 L-proline + 6 L-histidine + 5 L-phenylalanine + 8 L-tyrosine  (cytoplasm)

16361. KLMA_10786 folding into c
   KLMA 10786 peptide → KLMA 10786 folding  (cytoplasm)

16362. KLMA_10786 Misfolding
   KLMA 10786 folding → KLMA 10786 misfolding  (cytoplasm)

16363. KLMA_10786 Misfolding
   KLMA 10786 misfolding → KLMA 10786 subunit  (cytoplasm)

16364. r_KLMA_10786_subunit_degradation
   306 ATP + 306 H2O + KLMA 10786 subunit → 306 H+ + 306 ADP + 306 phosphate + 18 L-glycine + 5 L-serine + 17 L-glutamate + 13 L-glutamine + 11 L-aspartate + 21 L-alanine + 8 L-asparagine + 26 L-arginine + 10 L-threonine + 2 L-cysteine + 4 L-methionine + 17 L-leucine + 20 L-valine + 12 L-isoleucine + 30 L-lysine + 9 L-proline + L-histidine + 6 L-phenylalanine + 7 L-tyrosine  (cytoplasm)

16365. KLMA_20031 folding into c
   KLMA 20031 peptide → KLMA 20031 folding  (cytoplasm)

16366. KLMA_20031 Misfolding
   KLMA 20031 folding → KLMA 20031 misfolding  (cytoplasm)

16367. KLMA_20031 Misfolding
   KLMA 20031 misfolding → KLMA 20031 subunit  (cytoplasm)

16368. r_KLMA_20031_subunit_degradation
   544 ATP + 544 H2O + KLMA 20031 subunit → 544 H+ + 544 ADP + 544 phosphate + 21 L-glycine + 31 L-serine + 30 L-glutamate + 25 L-glutamine + 28 L-aspartate + 26 L-alanine + 26 L-asparagine + 15 L-arginine + 29 L-threonine + 2 L-cysteine + 18 L-methionine + 46 L-leucine + 16 L-valine + 25 L-isoleucine + 25 L-lysine + 23 L-proline + 8 L-histidine + 19 L-phenylalanine + 7 L-tyrosine  (cytoplasm)

16369. KLMA_20053 folding into c
   KLMA 20053 peptide → KLMA 20053 folding  (cytoplasm)

16370. KLMA_20053 Misfolding
   KLMA 20053 folding → KLMA 20053 misfolding  (cytoplasm)

16371. KLMA_20053 Misfolding
   KLMA 20053 misfolding → KLMA 20053 subunit  (cytoplasm)

16372. r_KLMA_20053_subunit_degradation
   153 ATP + 153 H2O + KLMA 20053 subunit → 153 H+ + 153 ADP + 153 phosphate + 9 L-glycine + 8 L-serine + 6 L-glutamate + 5 L-glutamine + 3 L-aspartate + 12 L-alanine + 5 L-asparagine + 4 L-arginine + 6 L-threonine + 3 L-methionine + 14 L-leucine + 12 L-valine + 7 L-isoleucine + 12 L-lysine + 2 L-proline + 4 L-phenylalanine + 7 L-tyrosine  (cytoplasm)

16373. KLMA_20054 folding into c
   KLMA 20054 peptide → KLMA 20054 folding  (cytoplasm)

16374. KLMA_20054 Misfolding
   KLMA 20054 folding → KLMA 20054 misfolding  (cytoplasm)

16375. KLMA_20054 Misfolding
   KLMA 20054 misfolding → KLMA 20054 subunit  (cytoplasm)

16376. r_KLMA_20054_subunit_degradation
   201 ATP + 201 H2O + KLMA 20054 subunit → 201 H+ + 201 ADP + 201 phosphate + 8 L-glycine + 13 L-serine + 10 L-glutamate + 9 L-glutamine + 3 L-aspartate + 22 L-alanine + L-asparagine + 17 L-arginine + 5 L-threonine + L-tryptophan + 2 L-methionine + 7 L-leucine + 9 L-valine + 7 L-isoleucine + 28 L-lysine + 3 L-proline + 3 L-histidine + 6 L-phenylalanine + 2 L-tyrosine  (cytoplasm)

16377. KLMA_20084 folding into c
   KLMA 20084 peptide → KLMA 20084 folding  (cytoplasm)

16378. KLMA_20084 Misfolding
   KLMA 20084 folding → KLMA 20084 misfolding  (cytoplasm)

16379. KLMA_20084 Misfolding
   KLMA 20084 misfolding → KLMA 20084 subunit  (cytoplasm)

16380. r_KLMA_20084_subunit_degradation
   1306 ATP + 1306 H2O + KLMA 20084 subunit → 1306 H+ + 1306 ADP + 1306 phosphate + 67 L-glycine + 79 L-serine + 97 L-glutamate + 33 L-glutamine + 78 L-aspartate + 78 L-alanine + 40 L-asparagine + 21 L-arginine + 56 L-threonine + 10 L-cysteine + 5 L-tryptophan + 27 L-methionine + 115 L-leucine + 63 L-valine + 54 L-isoleucine + 65 L-lysine + 36 L-proline + 24 L-histidine + 26 L-phenylalanine + 32 L-tyrosine  (cytoplasm)

16381. KLMA_20091 folding into c
   KLMA 20091 peptide → KLMA 20091 folding  (cytoplasm)

16382. KLMA_20091 Misfolding
   KLMA 20091 folding → KLMA 20091 misfolding  (cytoplasm)

16383. KLMA_20091 Misfolding
   KLMA 20091 misfolding → KLMA 20091 subunit  (cytoplasm)

16384. r_KLMA_20091_subunit_degradation
   106 ATP + 106 H2O + KLMA 20091 subunit → 106 H+ + 106 ADP + 106 phosphate + 4 L-glycine + 8 L-serine + 3 L-glutamate + 3 L-glutamine + 2 L-aspartate + 6 L-alanine + L-asparagine + 4 L-arginine + 10 L-threonine + 5 L-cysteine + 2 L-methionine + 9 L-leucine + 7 L-valine + L-isoleucine + 7 L-lysine + 4 L-proline + 4 L-histidine + 3 L-phenylalanine  (cytoplasm)

16385. KLMA_20112 folding into c
   KLMA 20112 peptide → KLMA 20112 folding  (cytoplasm)

16386. KLMA_20112 Misfolding
   KLMA 20112 folding → KLMA 20112 misfolding  (cytoplasm)

16387. KLMA_20112 Misfolding
   KLMA 20112 misfolding → KLMA 20112 subunit  (cytoplasm)

16388. r_KLMA_20112_subunit_degradation
   279 ATP + 279 H2O + KLMA 20112 subunit → 279 H+ + 279 ADP + 279 phosphate + 21 L-glycine + 17 L-serine + 14 L-glutamate + 6 L-glutamine + 12 L-aspartate + 16 L-alanine + 9 L-asparagine + 6 L-arginine + 16 L-threonine + 4 L-cysteine + 2 L-tryptophan + 6 L-methionine + 13 L-leucine + 16 L-valine + 17 L-isoleucine + 16 L-lysine + 3 L-proline + 4 L-histidine + 5 L-phenylalanine + 13 L-tyrosine  (cytoplasm)

16389. KLMA_20268 folding into c
   KLMA 20268 peptide → KLMA 20268 folding  (cytoplasm)

16390. KLMA_20268 Misfolding
   KLMA 20268 folding → KLMA 20268 misfolding  (cytoplasm)

16391. KLMA_20268 Misfolding
   KLMA 20268 misfolding → KLMA 20268 subunit  (cytoplasm)

16392. r_KLMA_20268_subunit_degradation
   334 ATP + 334 H2O + KLMA 20268 subunit → 334 H+ + 334 ADP + 334 phosphate + 32 L-glycine + 18 L-serine + 10 L-glutamate + 11 L-glutamine + 7 L-aspartate + 22 L-alanine + 7 L-asparagine + 18 L-arginine + 16 L-threonine + L-cysteine + 3 L-tryptophan + 4 L-methionine + 20 L-leucine + 23 L-valine + 16 L-isoleucine + 20 L-lysine + 15 L-proline + 3 L-histidine + 7 L-phenylalanine + 5 L-tyrosine  (cytoplasm)

16393. KLMA_20318 folding into c
   KLMA 20318 peptide → KLMA 20318 folding  (cytoplasm)

16394. KLMA_20318 Misfolding
   KLMA 20318 folding → KLMA 20318 misfolding  (cytoplasm)

16395. KLMA_20318 Misfolding
   KLMA 20318 misfolding → KLMA 20318 subunit  (cytoplasm)

16396. r_KLMA_20318_subunit_degradation
   223 ATP + 223 H2O + KLMA 20318 subunit → 223 H+ + 223 ADP + 223 phosphate + 5 L-glycine + 9 L-serine + 9 L-glutamate + 6 L-glutamine + 6 L-aspartate + 10 L-alanine + 6 L-asparagine + 17 L-arginine + 9 L-threonine + 2 L-tryptophan + 5 L-methionine + 12 L-leucine + 19 L-valine + 7 L-isoleucine + 18 L-lysine + 8 L-proline + 7 L-histidine + 8 L-phenylalanine + 10 L-tyrosine  (cytoplasm)

16397. KLMA_20339 folding into c
   KLMA 20339 peptide → KLMA 20339 folding  (cytoplasm)

16398. KLMA_20339 Misfolding
   KLMA 20339 folding → KLMA 20339 misfolding  (cytoplasm)

16399. KLMA_20339 Misfolding
   KLMA 20339 misfolding → KLMA 20339 subunit  (cytoplasm)

16400. r_KLMA_20339_subunit_degradation
   226 ATP + 226 H2O + KLMA 20339 subunit → 226 H+ + 226 ADP + 226 phosphate + 16 L-glycine + 11 L-serine + 12 L-glutamate + 7 L-glutamine + 7 L-aspartate + 9 L-alanine + 7 L-asparagine + 17 L-arginine + 9 L-threonine + L-cysteine + L-tryptophan + 5 L-methionine + 11 L-leucine + 13 L-valine + 12 L-isoleucine + 16 L-lysine + 5 L-proline + 4 L-histidine + 6 L-phenylalanine + 6 L-tyrosine  (cytoplasm)

16401. KLMA_20340 folding into c
   KLMA 20340 peptide → KLMA 20340 folding  (cytoplasm)

16402. KLMA_20340 Misfolding
   KLMA 20340 folding → KLMA 20340 misfolding  (cytoplasm)

16403. KLMA_20340 Misfolding
   KLMA 20340 misfolding → KLMA 20340 subunit  (cytoplasm)

16404. r_KLMA_20340_subunit_degradation
   369 ATP + 369 H2O + KLMA 20340 subunit → 369 H+ + 369 ADP + 369 phosphate + 25 L-glycine + 22 L-serine + 16 L-glutamate + 14 L-glutamine + 17 L-aspartate + 25 L-alanine + 11 L-asparagine + 9 L-arginine + 18 L-threonine + 5 L-cysteine + 6 L-tryptophan + 6 L-methionine + 24 L-leucine + 18 L-valine + 15 L-isoleucine + 16 L-lysine + 7 L-proline + 7 L-histidine + 13 L-phenylalanine + 11 L-tyrosine  (cytoplasm)

16405. KLMA_20355 folding into c
   KLMA 20355 peptide → KLMA 20355 folding  (cytoplasm)

16406. KLMA_20355 Misfolding
   KLMA 20355 folding → KLMA 20355 misfolding  (cytoplasm)

16407. KLMA_20355 Misfolding
   KLMA 20355 misfolding → KLMA 20355 subunit  (cytoplasm)

16408. r_KLMA_20355_subunit_degradation
   139 ATP + 139 H2O + KLMA 20355 subunit → 139 H+ + 139 ADP + 139 phosphate + 9 L-glycine + 14 L-serine + 17 L-glutamate + 5 L-aspartate + 22 L-alanine + 4 L-asparagine + 2 L-threonine + 3 L-methionine + 11 L-leucine + 7 L-valine + 2 L-isoleucine + 6 L-lysine + 2 L-proline + 2 L-phenylalanine + 2 L-tyrosine  (cytoplasm)

16409. KLMA_20356 folding into c
   KLMA 20356 peptide → KLMA 20356 folding  (cytoplasm)

16410. KLMA_20356 Misfolding
   KLMA 20356 folding → KLMA 20356 misfolding  (cytoplasm)

16411. KLMA_20356 Misfolding
   KLMA 20356 misfolding → KLMA 20356 subunit  (cytoplasm)

16412. r_KLMA_20356_subunit_degradation
   184 ATP + 184 H2O + KLMA 20356 subunit → 184 H+ + 184 ADP + 184 phosphate + 10 L-glycine + 7 L-serine + 12 L-glutamate + L-glutamine + L-aspartate + 13 L-alanine + 5 L-asparagine + 14 L-arginine + 7 L-threonine + 7 L-methionine + 11 L-leucine + 13 L-valine + 6 L-isoleucine + 12 L-lysine + 10 L-proline + 3 L-histidine + 6 L-phenylalanine + 5 L-tyrosine  (cytoplasm)

16413. KLMA_20403 folding into c
   KLMA 20403 peptide → KLMA 20403 folding  (cytoplasm)

16414. KLMA_20403 Misfolding
   KLMA 20403 folding → KLMA 20403 misfolding  (cytoplasm)

16415. KLMA_20403 Misfolding
   KLMA 20403 misfolding → KLMA 20403 subunit  (cytoplasm)

16416. r_KLMA_20403_subunit_degradation
   193 ATP + 193 H2O + KLMA 20403 subunit → 193 H+ + 193 ADP + 193 phosphate + 18 L-glycine + 6 L-serine + 7 L-glutamate + 2 L-glutamine + 3 L-aspartate + 13 L-alanine + 2 L-asparagine + 11 L-arginine + 6 L-threonine + 2 L-tryptophan + 4 L-methionine + 12 L-leucine + 13 L-valine + 5 L-isoleucine + 19 L-lysine + 8 L-proline + 10 L-histidine + 4 L-phenylalanine + 5 L-tyrosine  (cytoplasm)

16417. KLMA_20409 folding into c
   KLMA 20409 peptide → KLMA 20409 folding  (cytoplasm)

16418. KLMA_20409 Misfolding
   KLMA 20409 folding → KLMA 20409 misfolding  (cytoplasm)

16419. KLMA_20409 Misfolding
   KLMA 20409 misfolding → KLMA 20409 subunit  (cytoplasm)

16420. r_KLMA_20409_subunit_degradation
   843 ATP + 843 H2O + KLMA 20409 subunit → 843 H+ + 843 ADP + 843 phosphate + 38 L-glycine + 32 L-serine + 61 L-glutamate + 30 L-glutamine + 39 L-aspartate + 44 L-alanine + 38 L-asparagine + 36 L-arginine + 27 L-threonine + 5 L-cysteine + 7 L-tryptophan + 7 L-methionine + 71 L-leucine + 32 L-valine + 32 L-isoleucine + 66 L-lysine + 31 L-proline + 11 L-histidine + 24 L-phenylalanine + 19 L-tyrosine  (cytoplasm)

16421. KLMA_20442 folding into c
   KLMA 20442 peptide → KLMA 20442 folding  (cytoplasm)

16422. KLMA_20442 Misfolding
   KLMA 20442 folding → KLMA 20442 misfolding  (cytoplasm)

16423. KLMA_20442 Misfolding
   KLMA 20442 misfolding → KLMA 20442 subunit  (cytoplasm)

16424. r_KLMA_20442_subunit_degradation
   496 ATP + 496 H2O + KLMA 20442 subunit → 496 H+ + 496 ADP + 496 phosphate + 30 L-glycine + 25 L-serine + 25 L-glutamate + 31 L-glutamine + 30 L-aspartate + 5 L-alanine + 10 L-asparagine + 20 L-arginine + 35 L-threonine + 6 L-methionine + 46 L-leucine + 20 L-valine + 35 L-isoleucine + 35 L-lysine + 10 L-proline + 5 L-histidine + 10 L-phenylalanine + 5 L-tyrosine  (cytoplasm)

16425. KLMA_20482 folding into c
   KLMA 20482 peptide → KLMA 20482 folding  (cytoplasm)

16426. KLMA_20482 Misfolding
   KLMA 20482 folding → KLMA 20482 misfolding  (cytoplasm)

16427. KLMA_20482 Misfolding
   KLMA 20482 misfolding → KLMA 20482 subunit  (cytoplasm)

16428. r_KLMA_20482_subunit_degradation
   417 ATP + 417 H2O + KLMA 20482 subunit → 417 H+ + 417 ADP + 417 phosphate + 10 L-glycine + 22 L-serine + 30 L-glutamate + 11 L-glutamine + 19 L-aspartate + 18 L-alanine + 16 L-asparagine + 28 L-arginine + 16 L-threonine + 2 L-cysteine + L-tryptophan + 4 L-methionine + 33 L-leucine + 19 L-valine + 30 L-isoleucine + 34 L-lysine + 14 L-proline + 2 L-histidine + 10 L-phenylalanine + 3 L-tyrosine  (cytoplasm)

16429. KLMA_20492 folding into c
   KLMA 20492 peptide → KLMA 20492 folding  (cytoplasm)

16430. KLMA_20492 Misfolding
   KLMA 20492 folding → KLMA 20492 misfolding  (cytoplasm)

16431. KLMA_20492 Misfolding
   KLMA 20492 misfolding → KLMA 20492 subunit  (cytoplasm)